Oscillatoria_nigro-viridis_PCC_7112_net_KBase_model (jackmeersman/ComputationalBiologyResearch): Amino sugar and nucleotide sugar metabolism
Organism: an organism or community that the file does not name
14 reactions and 17 genes.
The model file names no subsystems; reactions are grouped by the subsystem or pathway that their identifiers have in BiGG, VMH, KEGG or MetaCyc, so a group may be only a fragment of its pathway.

1. CDP-3,6-dideoxy-D-glucose 2-epimerase (rxn02975_c0), EC 5.1.3.10
   CDPparatose <=> CDPtyvelose  (cytosol_0)
   Genes: kb|g.26006.CDS.2985

2. N-Acetyl-D-glucosamine-6-phosphate amidohydrolase (rxn01484_c0), EC 3.5.1.25
   H2O + N-Acetyl-D-glucosamine 6-phosphate <=> Acetate + D-Glucosamine phosphate  (cytosol_0)
   Genes: kb|g.26006.CDS.5555

3. D glucosamine 6 phosphate aminohydrolase ketol isomerizing (rxn00552_c0), EC 3.5.99.6
   H2O + D-Glucosamine phosphate => NH3 + D-fructose-6-phosphate  (cytosol_0)
   Genes: kb|g.26006.CDS.8148 or kb|g.26006.CDS.8193

4. D-Glucosamine 1-phosphate 1,6-phosphomutase (rxn01485_c0), EC 5.4.2.10
   D-Glucosamine1-phosphate <=> D-Glucosamine phosphate  (cytosol_0)
   Genes: kb|g.26006.CDS.5235 or kb|g.26006.CDS.5596 or kb|g.26006.CDS.1718

5. N-Acetyl-D-glucosamine 6-phosphate 2-epimerase (rxn01506_c0), EC 5.1.3.9
   N-Acetyl-D-glucosamine 6-phosphate <=> N-Acetylmannosamine 6-phosphate  (cytosol_0)
   Genes: kb|g.26006.CDS.3863

6. UDP-N-acetylmuramate:NADP+ oxidoreductase (rxn02285_c0), EC 1.1.1.158, 1.3.1.98
   NADP + UDP-MurNAc <=> NADPH + H+ + UDP-N-acetylglucosamine enolpyruvate  (cytosol_0)
   Genes: kb|g.26006.CDS.6209

7. Phosphoenolpyruvate UDP N acetyl D glucosamine 1 carboxyvinyl transferase (rxn00461_c0), EC 2.5.1.7
   UDP-N-acetylglucosamine + Phosphoenolpyruvate <=> Phosphate + UDP-N-acetylglucosamine enolpyruvate  (cytosol_0)
   Genes: kb|g.26006.CDS.418

8. chitobiose N acetylglucosaminohydrolase (rxn00016_c0), EC 3.2.1.52
   H2O + Chitobiose => 2 N-Acetyl-D-glucosamine  (cytosol_0)
   Genes: kb|g.26006.CDS.6271 or kb|g.26006.CDS.2369

9. Acetyl-CoA:D-glucosamine-1-phosphate N-acetyltransferase (rxn03638_c0), EC 2.3.1.157
   Acetyl-CoA + D-Glucosamine1-phosphate => CoA + H+ + N-Acetyl-D-glucosamine1-phosphate  (cytosol_0)
   Genes: (kb|g.26006.CDS.5168) and (kb|g.26006.CDS.5168)

10. UTP:N-acetyl-alpha-D-glucosamine-1-phosphate uridylyltransferase (rxn00293_c0), EC 2.7.7.23
   UTP + N-Acetyl-D-glucosamine1-phosphate <=> PPi + UDP-N-acetylglucosamine  (cytosol_0)
   Genes: ((kb|g.26006.CDS.5168) and (kb|g.26006.CDS.5168)) or ((kb|g.26006.CDS.3550))

11. UDP-N-acetyl-D-glucosamine 2-epimerase (rxn00292_c0), EC 3.2.1.183, 5.1.3.14
   H2O + UDP-N-acetylglucosamine => UDP + N-Acetyl-D-mannosamine  (cytosol_0)
   Genes: kb|g.26006.CDS.2985

12. UDP-N-acetyl-D-glucosamine 4-epimerase (rxn00295_c0), EC 5.1.3.2, 5.1.3.7
   UDP-N-acetylglucosamine <=> UDP-N-acetyl-D-galactosamine  (cytosol_0)
   Genes: kb|g.26006.CDS.426 or kb|g.26006.CDS.4112

13. UDP-N-acetyl-D-glucosamine 2-epimerase (rxn00297_c0), EC 5.1.3.14
   UDP-N-acetylglucosamine <=> UDP-N-acetyl-D-mannosamine  (cytosol_0)
   Genes: kb|g.26006.CDS.2985

14. ATP:D-galacturonate 1-phosphotransferase (rxn01455_c0), EC 2.7.1.44
   ATP + D-Galacturonate <=> ADP + H+ + D-Galacturonate 1-phosphate  (cytosol_0)
   Genes: kb|g.26006.CDS.7712